One subsystem of GCF_964063415.1_Latilactobacillus_sakei_J33_protein_gapfilled_noO2_appliedMedium (Shinzen31/models_gapfilled), a genome-scale metabolic model of an organism or community that the file does not name: 13 reactions and 11 genes.
The model file names no subsystems; reactions are grouped by the subsystem or pathway that their identifiers have in BiGG, VMH, KEGG or MetaCyc, so a group may be only a fragment of its pathway.

- N-Acetyl-D-glucosamine 6-phosphate + H2O <=> D-Glucosamine phosphate + Acetate in the cytosol. N-Acetyl-D-glucosamine-6-phosphate amidohydrolase (EC 3.5.1.25), encoded by WP_035147474.1.
- H2O + D-Glucosamine phosphate => NH3 + D-fructose-6-phosphate in the cytosol. D-glucosamine-6-phosphate aminohydrolase (ketol isomerizing) (EC 3.5.99.6), encoded by WP_011374126.1.
- D-Glucosamine1-phosphate <=> D-Glucosamine phosphate in the cytosol. D-Glucosamine 1-phosphate 1,6-phosphomutase (EC 5.4.2.10), encoded by WP_016265419.1 or WP_101377674.1.
- D-Glucosamine1-phosphate + Acetyl-CoA => N-Acetyl-D-glucosamine1-phosphate + CoA + H+ in the cytosol. Acetyl-CoA:D-glucosamine-1-phosphate N-acetyltransferase (EC 2.3.1.157), encoded by WP_011375340.1 and WP_011375340.1.
- UTP + N-Acetyl-D-glucosamine1-phosphate => PPi + UDP-N-acetylglucosamine in the cytosol. UTP:N-acetyl-alpha-D-glucosamine-1-phosphate uridylyltransferase (EC 2.7.7.23), encoded by WP_011375340.1 and WP_011375340.1.
- UDP-N-acetylglucosamine <=> UDP-N-acetyl-D-mannosamine in the cytosol. UDP-N-acetyl-D-glucosamine 2-epimerase (EC 5.1.3.14), encoded by WP_011375215.1.
- H2O + UDP-N-acetylglucosamine => N-Acetyl-D-mannosamine + UDP in the cytosol. UDP-N-acetyl-D-glucosamine 2-epimerase (EC 3.2.1.183, 5.1.3.14), encoded by WP_011375215.1.
- ATP + N-Acetyl-D-mannosamine => N-Acetylmannosamine 6-phosphate + ADP + H+ in the cytosol. ATP:N-acyl-D-mannosamine 6-phosphotransferase (EC 2.7.1.60), encoded by WP_076632323.1.
- N-Acetyl-D-glucosamine 6-phosphate <=> N-Acetylmannosamine 6-phosphate in the cytosol. N-Acetyl-D-glucosamine 6-phosphate 2-epimerase (EC 5.1.3.9), encoded by WP_035145667.1.
- UDP-N-acetylglucosamine + Phosphoenolpyruvate => Phosphate + UDP-N-acetylglucosamine enolpyruvate in the cytosol. Phosphoenolpyruvate:UDP-N-acetyl-D-glucosamine 1-carboxyvinyl-transferase (EC 2.5.1.7), encoded by WP_011375320.1 or WP_016265260.1.
- NADP + UDP-MurNAc <=> UDP-N-acetylglucosamine enolpyruvate + NADPH + H+ in the cytosol. UDP-N-acetylmuramate:NADP+ oxidoreductase (EC 1.1.1.158, 1.3.1.98), encoded by WP_280103371.1.
- UDP-N-acetylglucosamine <=> UDP-N-acetyl-D-galactosamine in the cytosol. UDP-N-acetyl-D-glucosamine 4-epimerase (EC 5.1.3.2, 5.1.3.7), no gene assigned.
- UDP => UDP-N-acetylglucosamine in the cytosol. UDP-N-acetyl-D-glucosamine:chitin 4-beta-N-acetylglucosaminyl-transferase (EC 2.4.1.16), no gene assigned.

Genes: WP_011375215.1, WP_035147474.1, WP_076632323.1, WP_011375340.1, WP_280103371.1, WP_011374126.1, WP_011375320.1, WP_016265260.1, WP_016265419.1, WP_101377674.1, WP_035145667.1

Subsystem: Amino sugar and nucleotide sugar metabolism